One subsystem of AGORA2 Staphylococcus aureus subsp aureus str Newman, a genome-scale metabolic model of Staphylococcus aureus subsp aureus str Newman, version 2.01: 20 reactions and 19 genes.

- ATP + 2-deoxy-D-ribose => 2-deoxy-D-ribose 5-phosphate(2-) + ADP + proton in the cytosol. Deoxyribokinase (EC 2.7.1.15), encoded by CNH35_RS01160.
- 2-deoxy-D-ribose 5-phosphate(2-) <=> Acetaldehyde + Glyceraldehyde 3-phosphate in the cytosol. 2-Deoxy-D-ribose-5-phosphate acetaldehyde-lyase (EC 4.1.2.4), encoded by CNH35_RS00485 or CNH35_RS12060.
- Glyceraldehyde 3-phosphate + Sedoheptulose 7-phosphate <=> D-Erythrose 4-phosphate + D-Fructose 6-phosphate in the cytosol. Transaldolase (EC 2.2.1.2), encoded by 426430.8.1809_41.peg.
- Sedoheptulose 1,7-bisphosphate <=> Dihydroxyacetone phosphate + D-Erythrose 4-phosphate in the cytosol. Sedoheptulose 1,7-bisphosphate D-glyceraldehyde-3-phosphate-lyase (EC 4.1.2.13), encoded by CNH35_RS11995 or CNH35_RS14680.
- D-Erythrose 4-phosphate + D-xylulose 5-phosphate(2-) <=> D-Fructose 6-phosphate + Glyceraldehyde 3-phosphate in the cytosol. Transketolase (EC 2.2.1.1), encoded by 426430.8.1366_42.peg.
- alpha-D-Ribose 5-phosphate + D-xylulose 5-phosphate(2-) <=> Glyceraldehyde 3-phosphate + Sedoheptulose 7-phosphate in the cytosol. Transketolase (EC 2.2.1.1), encoded by 426430.8.1366_42.peg.
- ATP + Sedoheptulose 7-phosphate => ADP + proton + Sedoheptulose 1,7-bisphosphate in the cytosol. ATPSedoheptulose 7-phosphate 1-phosphotransferase (EC 2.7.1.11), encoded by CNH35_RS09080.
- 2-Deoxy-D-ribose 1-phosphate <=> 2-deoxy-D-ribose 5-phosphate(2-) in the cytosol. 2-Deoxy-D-Ribose 1-Phosphate 1, 5-Phosphomutase Ec:5.4.2.7, encoded by CNH35_RS00490.
- D-Glucose 6-phosphate + Nicotinamide adenine dinucleotide phosphate => 6-phospho-D-glucono-1,5-lactone + proton + Nicotinamide adenine dinucleotide phosphate - reduced in the cytosol. glucose 6-phosphate dehydrogenase, encoded by CNH35_RS08115.
- 6-phospho-D-glucono-1,5-lactone + Water => 6-Phospho-D-gluconate + proton in the cytosol. 6-Phosphogluconolactonase (EC 3.1.1.31), encoded by 426430.8.2023_32.peg.
- 6-Phospho-D-gluconate + Nicotinamide adenine dinucleotide phosphate => Carbon dioxide + Nicotinamide adenine dinucleotide phosphate - reduced + D-ribulose 5-phosphate(2-) in the cytosol. Phosphogluconate Dehydrogenase (EC 1.1.1.351, 1.1.1.44), encoded by 426430.8.1542_18.peg.
- D-ribulose 5-phosphate(2-) <=> D-xylulose 5-phosphate(2-) in the cytosol. Ribulose 5-Phosphate 3-Epimerase (EC 5.1.3.1), encoded by CNH35_RS06535.
- alpha-D-Ribose 5-phosphate <=> D-ribulose 5-phosphate(2-) in the cytosol. Ribose-5-Phosphate Isomerase (EC 5.3.1.6), encoded by CNH35_RS13155.
- ATP + D-gluconate => 6-Phospho-D-gluconate + ADP + proton in the cytosol. gluconokinase (EC 2.7.1.12), encoded by CNH35_RS14120.
- alpha-D-Ribose 1-phosphate <=> alpha-D-Ribose 5-phosphate in the cytosol. Phosphopentomutase (EC 5.4.2.-, 5.4.2.2, 5.4.2.7), encoded by CNH35_RS00490.
- ATP + alpha-D-Ribose 5-phosphate <=> AMP + proton + 5-Phospho-alpha-D-ribose 1-diphosphate in the cytosol. Phosphoribosylpyrophosphate Synthetase (EC 2.7.6.1), encoded by CNH35_RS02725.
- ATP + D-ribose => ADP + proton + alpha-D-Ribose 5-phosphate in the cytosol. Ribokinase (EC 2.7.1.15), encoded by CNH35_RS01160.
- ATP + D-ribulose => ADP + proton + D-ribulose 5-phosphate(2-) in the cytosol. D-Ribulokinase (EC 2.7.1.47), encoded by CNH35_RS03075.
- ATP + L-Ribulose => ADP + proton + L-Ribulose 5-phosphate in the cytosol. L-ribulokinase (L-ribulose) (EC 2.7.1.16), encoded by CNH35_RS03075.
- Nicotinamide adenine dinucleotide + xylitol <=> proton + Nicotinamide adenine dinucleotide - reduced + D-xylulose in the cytosol. Xylitol Dehydrogenase (D-Xyulose-Forming) (EC 1.1.1.9), encoded by CNH35_RS01085 or CNH35_RS01065.

Genes: CNH35_RS01160, CNH35_RS00485, CNH35_RS12060, CNH35_RS11995, CNH35_RS14680, CNH35_RS08115, 426430.8.1542_18.peg, CNH35_RS14120, CNH35_RS09080, 426430.8.2023_32.peg, CNH35_RS00490, CNH35_RS02725, CNH35_RS03075, CNH35_RS06535, CNH35_RS13155, 426430.8.1809_41.peg, 426430.8.1366_42.peg, CNH35_RS01085, CNH35_RS01065

Subsystem: Pentose phosphate pathway